UDP-N-acetyl-alpha-D-mannosaminouronate biosynthesis in an organism or community that the file does not name
Subsystem of MAG4 (Sahak212/metabolic_models), a genome-scale metabolic model of an organism or community that the file does not name. It holds 3 reactions and 1 gene.

reaction | equation | compartment | EC | gene rule | PMID
rxn00292_c0: UDP-N-acetyl-D-glucosamine 2-epimerase | H2O + UDP-N-acetylglucosamine => UDP + N-Acetyl-D-mannosamine | cytosol | 5.1.3.14 | contig_4_1458538_1457402 | -
rxn00297_c0: UDP-N-acetyl-D-glucosamine 2-epimerase | UDP-N-acetylglucosamine <=> UDP-N-acetyl-D-mannosamine | cytosol | 5.1.3.14 | contig_4_1458538_1457402 | -
rxn01953_c0: N-acetyl-D-mannosamine N-acetylmannosaminohydrolase | H2O + UDP-N-acetyl-D-mannosamine => UDP + N-Acetyl-D-mannosamine | cytosol | 5.1.3.14 | contig_4_1458538_1457402 | -